2104.464 (emmamglass/Bacterial_Pathogens_GENRE_Database): Pyruvate metabolism
Organism: Mycoplasmoides pneumoniae
4 reactions and 3 genes.
The model file names no subsystems; reactions are grouped by the subsystem or pathway that their identifiers have in BiGG, VMH, KEGG or MetaCyc, so a group may be only a fragment of its pathway.
Gene identifiers with a prefix, such as cbra:A6J81_03355, appear to be sequence matches in KEGG and can belong to other species.

1. Glyoxalase Ii, EC 3.1.2.6
   (R)-S-Lactoylglutathione + H2O <-> GSH + D-Lactate + H+  (cytosol)
   Genes: haxi:HAALTHF_35130n

2. (R)-Lactate Hydro-Lyase, EC 4.2.1.130
   2-Oxopropanal + H2O -> H+ + D-Lactate  (cytosol)
   Genes: cbra:A6J81_03355

3. NTP:pyruvate O2-phosphotransferase, EC 2.7.1.40
   NTP + Pyruvate <-> NDP + Phosphoenolpyruvate + H+  (cytosol)
   Genes: mpn:MPN303

4. Diphosphate:Oxaloacetate Carboxy-Lyase (Transphosphorylating;Phosphoenolpyruvate-Forming), EC 4.1.1.38
   PPi + Oxaloacetate <-> Phosphate + CO2 + Phosphoenolpyruvate  (cytosol)